One subsystem of AGORA2 Clostridium botulinum NCTC 2916, a genome-scale metabolic model of Clostridium botulinum NCTC 2916, version 2.01: 5 reactions and 6 genes.

- cis-1,2-dihydroxycyclohexa-3,5-diene-1-carboxylate + NAD+ -> Catechol + CO2 + H+ + NADH in the cytosol. 1,2-dihydrodihydroxybenzoate dehydrogenase (EC 1.3.1.25), encoded by CBN_RS06070.
- 4-Carboxy-2-hydroxymuconate semialdehyde + H2O <-> 4-Carboxy-2-oxo-4-pentenoate + Formate + H+ in the cytosol. 4-Carboxy-2-hydroxymuconate semialdehyde Hydrolase, encoded by CBN_RS04600.
- 2-Carboxy-2,5-dihydro-5-oxofuran-2-acetate + H+ -> 5-Oxo-4,5-dihydrofuran-2-acetate + CO2 in the cytosol. 4-carboxymuconolactone decarboxylase (EC 4.1.1.44), encoded by WP_003359012.1 or WP_003358339.1 or CBN_RS14600.
- 2-Polyprenylphenol + CO2 <-> 4-Hydroxy-3-polyprenylbenzoate + H+ in the cytosol. 4-hydroxy-3-polyprenylbenzoate carboxy-lyase, encoded by WP_003356685.1.
- H2O + H+ + 4-Oxalocrotonate <-> 4-Hydroxy-2-oxopentanoate + CO2 in the cytosol. 4-Oxalocrotonate decarboxylase, encoded by WP_003356685.1.

Genes: CBN_RS06070, CBN_RS04600, WP_003359012.1, WP_003358339.1, CBN_RS14600, WP_003356685.1

Subsystem: Benzoate degradation